Pentose and glucuronate interconversions in Saccharomyces cerevisiae S288C
Subsystem of Model Exported from COBRA Toolbox (hongzhonglu/yeast_GEM_multi_omics_analysis), a genome-scale metabolic model of Saccharomyces cerevisiae S288C. It holds 6 reactions and 2 genes.

reaction | equation | compartment | EC | gene rule | PMID
arabinose reductase | H+ + L-arabinose + NADPH -> L-arabinitol + NADP(+) | cytoplasm | - | GRE3 [YHR104W] | -
L-arabinitol:NAD+ 4-oxidoreductase (L-xylulose-forming) | L-arabinitol + NAD -> H+ + NADH + L-xylulose | cytoplasm | - | - | -
Xylitol:NADP+ 4-oxidoreductase (L-xylulose-forming) | H+ + NADPH + L-xylulose <-> NADP(+) + xylitol | cytoplasm | - | - | -
xylose reductase | D-xylose + H+ + NADPH -> NADP(+) + xylitol | cytoplasm | - | GRE3 [YHR104W] | -
D-arabinitol:NAT 4-oxidoreductase | NAD + D-arabinitol -> D-xylulose + H+ + NADH | cytoplasm | - | - | -
xylulokinase | ATP + D-xylulose -> ADP + D-xylulose 5-phosphate + H+ | cytoplasm | - | XKS1 [YGR194C] | -

Genes: GRE3, XKS1